Cardiolipin Biosynthesis CL(10:0/20:0/21:0/25:0) (SMP0600846)

Organism: Rattus norvegicus
Category: Metabolite Pathway / Metabolic
Propagated by homology from SMP0178985

Summary
Cardiolipin (CL) is an important component of the inner mitochondrial membrane where it constitutes about 20% of the total lipid composition. It is essential for the optimal function of numerous enzymes that are involved in mitochondrial energy metabolism (Wikipedia). Cardiolipin biosynthesis occurs mainly in the mitochondria, but there also exists an alternative synthesis route for CDP-diacylglycerol that takes place in the endoplasmic reticulum. This second route may supplement this pathway. All membrane-localized enzymes are coloured dark green in the image. First, dihydroxyacetone phosphate (or glycerone phosphate) from glycolysis is used by the cytosolic enzyme glycerol-3-phosphate dehydrogenase [NAD(+)] to synthesize sn-glycerol 3-phosphate. Second, the mitochondrial outer membrane enzyme glycerol-3-phosphate acyltransferase esterifies an acyl-group to the sn-1 position of sn-glycerol 3-phosphate to form 1-acyl-sn-glycerol 3-phosphate (lysophosphatidic acid or LPA). Third, the enzyme 1-acyl-sn-glycerol-3-phosphate acyltransferase converts LPA into phosphatidic acid (PA or 1,2-diacyl-sn-glycerol 3-phosphate) by esterifying an acyl-group to the sn-2 position of the glycerol backbone. PA is then transferred to the inner mitochondrial membrane to continue cardiolipin synthesis. Fourth, magnesium-dependent phosphatidate cytidylyltransferase catalyzes the conversion of PA into CDP-diacylglycerol. Fifth, CDP-diacylglycerol--glycerol-3-phosphate 3-phosphatidyltransferase synthesizes phosphatidylglycerophosphate (PGP). Sixth, phosphatidylglycerophosphatase and protein-tyrosine phosphatase dephosphorylates PGP to form phosphatidylglycerol (PG). Last, cardiolipin synthase catalyzes the synthesis of cardiolipin by transferring a phosphatidyl group from a second CDP-diacylglycerol to PG. It requires a divalent metal cation cofactor.

References
PMID 15057822, PMID 22673903, PMID 15489334, PMID 15632090